Model Exported from COBRA Toolbox (emilpaulitz/PCM): Fructose and mannose metabolism
Organism: an organism or community that the file does not name
13 reactions and 29 genes.

1. D-glyceraldehyde-3-phosphate aldose-ketose-isomerase (R01015), EC 5.3.1.1
   Glyceraldehyde 3-phosphate ⇌ Dihydroxyacetone phosphate  (chloroplast)
   Genes: IHE45_14G142800

2. D-fructose 1-phosphate D-glyceraldehyde-3-phosphate-lyase (R02568), EC 4.1.2.13
   D-Fructose 1-phosphate ⇌ 2 H+, proton + Dihydroxyacetone phosphate + D-Glyceraldehyde  (chloroplast)
   Genes: IHE45_05G030900 or IHE45_10G075100 or IHE45_17G098000 or lcl_JAFBII010000010.1_prot_KAH7671171.1_1113 or lcl_JAFBII010000017.1_prot_KAH7658583.1_1459

3. ATP:D-fructose-6-phosphate 1-phosphotransferase (R00756), EC 2.7.1.11
   Adenosine 5-triphosphate + H+, proton + D-Fructose 6-phosphate → Adenosine 5-diphosphate + Fructose 1,6-bisphosphate  (chloroplast)
   Genes: IHE45_06G077400 or IHE45_18G069400

4. ATP:D-fructose 6-phosphotransferase (R00760), EC 2.7.1.1, 2.7.1.4
   Adenosine 5-triphosphate + H+, proton + D-Fructose → Adenosine 5-diphosphate + D-Fructose 6-phosphate  (chloroplast)
   Genes: IHE45_06G055800 or IHE45_11G051100

5. ATP:D-fructose-6-phosphate 2-phosphotransferase (R13202), EC 2.7.1.105
   Adenosine 5-triphosphate + H+, proton + D-Fructose 6-phosphate → Adenosine 5-diphosphate + beta-D-Fructose 2,6-bisphosphate  (chloroplast)
   Genes: Potri.014G145900 or Potri.005G037900 or Potri.001G279100 or Potri.009G073800
   Note: Evidence and GPR from Uniprot or BRENDA

6. GDP-L-fucose:NADP+ 4-oxidoreductase (3,5-epimerizing) (R05692), EC 1.1.1.271
   NADPH + H+, proton + GDP-4-dehydro-6-deoxy-D-mannose → NADP+ + GDP-L-fucose  (chloroplast)
   Genes: lcl_JAFBII010000013.1_prot_KAH7665011.1_62
   Note: Imported from aragem model, gpr from Uniprot

7. D-mannose 6-phosphate 1,6-phosphomutase (R01818), EC 5.4.2.8
   2 H+, proton + D-Mannose 6-phosphate ⇌ D-Mannose 1-phosphate  (chloroplast)
   Genes: lcl_JAFBII010000002.1_prot_KAH7691168.1_1474
   Note: Evidence and GPR from Uniprot or BRENDA

8. GDP:D-mannose-1-phosphate guanylyltransferase (R00883), EC 2.7.7.22
   Guanosine diphosphate + H+, proton + D-Mannose 1-phosphate → Orthophosphate + GDP-mannose  (chloroplast)
   Genes: Potri.008G060100 or Potri.010G198800 or Potri.008G006700 or Potri.006G090300 or Potri.001G355600 or Potri.011G087200 or Potri.017G126100
   Note: Evidence and GPR from Uniprot or BRENDA

9. GDP-alpha-D-mannose 4,6-hydro-lyase (GDP-4-dehydro-alpha-D-rhamnose-forming); (R00888), EC 4.2.1.47
   GDP-mannose → H2O, water + GDP-4-dehydro-6-deoxy-D-mannose  (chloroplast)
   Genes: Potri.005G116200 or Potri.007G013900
   Note: Evidence and GPR from Uniprot or BRENDA

10. ATP:L-fucose 1-phosphotransferase (R03161), EC 2.7.1.52
   Adenosine 5-triphosphate + H+, proton + L-Fucose → Adenosine 5-diphosphate + L-Fucose 1-phosphate  (chloroplast)
   Genes: Potri.002G174800 or Potri.014G101400
   Note: Evidence and GPR from Uniprot or BRENDA

11. D-mannose-6-phosphate aldose-ketose-isomerase (R00772), EC 5.3.1.8
   2 H+, proton + D-Mannose 6-phosphate → D-Fructose 6-phosphate  (chloroplast)
   Genes: Potri.004G099100 or Potri.017G115500
   Note: Evidence and GPR from Uniprot or BRENDA

12. ATP:D-mannose 6-phosphotransferase (R01326), EC 2.7.1.1
   Adenosine 5-triphosphate + D-Mannose → Adenosine 5-diphosphate + H+, proton + D-Mannose 6-phosphate  (chloroplast)
   Genes: IHE45_11G051100

13. D-glucitol:NADP+ 1-oxidoreductase (R01787), EC 1.1.1.21
   NADP+ + D-Sorbitol → NADPH + H+, proton + alpha-D-Glucose  (chloroplast)
   Genes: unknown gene
   Note: Evidence and GPR from Uniprot or BRENDA

Genes: IHE45_06G077400, IHE45_18G069400, IHE45_14G142800, IHE45_05G030900, IHE45_10G075100, IHE45_17G098000, lcl_JAFBII010000010.1_prot_KAH7671171.1_1113, lcl_JAFBII010000017.1_prot_KAH7658583.1_1459, IHE45_06G055800, IHE45_11G051100, lcl_JAFBII010000013.1_prot_KAH7665011.1_62, lcl_JAFBII010000002.1_prot_KAH7691168.1_1474, Potri.002G174800, Potri.014G101400, Potri.005G116200, Potri.007G013900, Potri.008G060100, Potri.010G198800, Potri.008G006700, Potri.006G090300, Potri.001G355600, Potri.011G087200, Potri.017G126100, Potri.014G145900, Potri.005G037900, Potri.001G279100, Potri.009G073800, Potri.004G099100, Potri.017G115500